Cell wall biosynthesis in Staphylococcus aureus M1109
Subsystem of AGORA2 Staphylococcus aureus M1109, a genome-scale metabolic model of Staphylococcus aureus M1109, version 2.01. It holds 74 reactions and 33 genes.

- N-Acetyl-beta-D-mannosaminyl-1,4-N-acetyl-D- glucosaminyldiphosphoundecaprenol + 45 CDPglycerol ⇌ 45 CMP + 45 proton + Prenol-45n teichoic acid in the cytosol. CDP-glycerol polyglycerophosphate glycerophosphotransferase, encoded by unknown gene and WW5_RS15640. MetaNetX MNXR28650.
- 45 D-alanine + 45 ATP + Prenol-45n teichoic acid → 45 AMP + 45 Water + 45 Diphosphate + Prenol-45n teichoic acid-alanine substituted in the cytosol. D-alanine-polyphosphoribitol ligase, encoded by WW5_RS17040 and WW5_RS17045 and WW5_RS17050 and WW5_RS17035. MetaNetX MNXR28649.
- Peptidoglycan polymer (n-1 subunits) + Prenol-45n teichoic acid-alanine substituted ⇌ glycerol teichoic acid (n=45), linked, D-ala substituted + Undecaprenyl phosphate in the cytosol. Teichoic acid D-alanine substituted export, encoded by (WW5_RS08335 or WW5_RS15630) and (WW5_RS08330 or WW5_RS15635). MetaNetX MNXR28654.
- UDP-N-acetyl-alpha-D-glucosamine(2-) + Undecaprenyl phosphate → UMP + Undecaprenyl diphospho N-acetyl-glucosamine in the cytosol. UDP-N-acetylglucosamine:undecaprenylphosphate N-acetylglucosamine -1-phosphate transferase (EC 2.7.8.33), encoded by WW5_RS16175. MetaNetX MNXR81467.
- Water + 30 UDP-N-acetyl-D-galactosamine(2-) + 30 UDPglucose ⇌ minor teichoic acid (acetylgalactosamine glucose phosphate, n=30) + 30 UDP + 30 UMP in the cytosol. Minor teichoic acid synthesis (n=30), no gene assigned. MetaNetX MNXR84311.
- 45 UDP-N-acetyl-D-galactosamine(2-) + 45 UDP-D-glucuronate ⇌ 45 proton + teichuronic acid (GlcA + GalNac, 45 repeating unit) + 45 UDP + 45 UMP in the cytosol. teichuronic acid n=45 unlinked GalNAc-GlcA repeated, encoded by unknown genes and WW5_RS13180 and unknown gene. MetaNetX MNXR67395.
- UDP-N-acetylmuramoyl-L-alanyl-gamma-D-glutamyl-L-lysyl-D-alanyl-D-alanine + Undecaprenyl phosphate → Undecaprenyl-diphospho-N-acetylmuramoyl-L-alanyl-gamma-D-glutamyl-L-lysyl-D-alanyl-D-alanine + UMP in the cytosol. phospho-N-acetylmuramoyl-pentapeptide-transferase (gamma-glutamate) (EC 2.7.8.13), encoded by WW5_RS04540. MetaNetX MNXR55822.
- Undecaprenyl-diphospho-N-acetylmuramoyl-L-alanyl-gamma-D-glutamyl-L-lysyl-D-alanyl-D-alanine + UDP-N-acetyl-alpha-D-glucosamine(2-) → proton + Undecaprenyl-diphospho-N-acetylmuramoyl-(N-acetylglucosamine)-L-alanyl-gamma-D-glutamyl-L-lysyl-D-alanyl-D-alanine + UDP in the cytosol. UDP-N-acetylglucosamine-N-acetylmuramyl-(pentapeptide)pyrophosphoryl-undecaprenol N-acetylglucosamine transferase (EC 2.4.1.227), encoded by WW5_RS05970. MetaNetX MNXR55984.
- ATP + Ammonium + Undecaprenyl-diphospho-N-acetylmuramoyl-(N-acetylglucosamine)-L-alanyl-gamma-D-glutamyl-L-lysyl-D-alanyl-D-alanine → ADP + proton + hydrogenphosphate + Undecaprenyl-diphospho-N-acetylmuramoyl-(N-acetylglucosamine)-L-alanyl-D-isoglutaminyl-L-lysyl-D-alanyl-D-alanine in the cytosol. glutamine synthetase (uaaGgla) (EC 6.3.1.2), encoded by WW5_RS05430. MetaNetX MNXR83020.
- Undecaprenyl phosphate + UDP-N-acetylmuramoyl-L-alanyl-D-glutamyl-meso-2,6-diaminopimeloyl-D-alanyl-D-alanine → Undecaprenyl-diphospho-N-acetylmuramoyl-L-alanyl-D-glutamyl-meso-2,6-diaminopimeloyl-D-alanyl-D-alanine + UMP in the cytosol. phospho-N-acetylmuramoyl-pentapeptide-transferase (meso-2,6-diaminopimelate) (EC 2.7.8.13), encoded by WW5_RS04540. MetaNetX MNXR4101.
- UDP-N-acetyl-alpha-D-glucosamine(2-) + Undecaprenyl-diphospho-N-acetylmuramoyl-L-alanyl-D-glutamyl-meso-2,6-diaminopimeloyl-D-alanyl-D-alanine → proton + Undecaprenyl-diphospho-N-acetylmuramoyl-(N-acetylglucosamine)-L-ala-D-glu-meso-2,6-diaminopimeloyl-D-ala-D-ala + UDP in the cytosol. UDP-N-acetylglucosamine-N-acetylmuramyl-(pentapeptide)pyrophosphoryl-undecaprenol N-acetylglucosamine transferase (EC 2.4.1.227), encoded by WW5_RS05970. MetaNetX MNXR55985.
- ATP + Ammonium + Undecaprenyl-diphospho-N-acetylmuramoyl-(N-acetylglucosamine)-L-ala-D-glu-meso-2,6-diaminopimeloyl-D-ala-D-ala → ADP + proton + hydrogenphosphate + Undecaprenyl-diphospho-N-acetylmuramoyl-(N-acetylglucosamine)-L-alanyl-D-glutaminyl-meso-2,6-diaminopimeloyl-D-alanyl-D-alanine in the cytosol. glutamine synthetase (uaagmda) (EC 6.3.1.2), encoded by WW5_RS05430. MetaNetX MNXR83021.
- Peptidoglycan polymer (n-1 subunits) + proton + Undecaprenyl-diphospho-N-acetylmuramoyl-(N-acetylglucosamine)-L-ala-D-glu-meso-2,6-diaminopimeloyl-D-ala-D-ala → Peptidoglycan polymer (n subunits) + Carbon dioxide + Undecaprenyl diphosphate in the cytosol. Peptidoglycan subunit synthesis, encoded by WW5_RS07470 or WW5_RS06115. MetaNetX MNXR67415.
- Water + Undecaprenyl diphosphate → proton + hydrogenphosphate + Undecaprenyl phosphate in the cytosol. undecaprenyl-diphosphatase (EC 3.6.1.27), encoded by WW5_RS09340 or WW5_RS15860. MetaNetX MNXR55989.
- Peptidoglycan polymer (n-1 subunits) + Prenol-45n teichoic acid-glucose substituted ⇌ glycerol teichoic acid (n=45), linked, glucose substituted + Undecaprenyl phosphate in the cytosol. Teichoic acid glucose substituted export, encoded by (WW5_RS08335 or WW5_RS15630) and (WW5_RS15635 or WW5_RS08330). MetaNetX MNXR28653.
- Peptidoglycan polymer (n-1 subunits) + Prenol-45n teichoic acid ⇌ glycerol teichoic acid (n=45), linked, unsubstituted + Undecaprenyl phosphate in the cytosol. Teichoic acid unsubstituted export, encoded by (WW5_RS08330 or WW5_RS15635) and (WW5_RS15630 or WW5_RS08335). MetaNetX MNXR28652.
- Prenol-45n teichoic acid + 45 UDPglucose ⇌ 45 proton + Prenol-45n teichoic acid-glucose substituted + 45 UDP in the cytosol. Polyglycerol-phosphate alpha-glucosyltransferase, encoded by WW5_RS15275 or WW5_RS15280 or WW5_RS19035. MetaNetX MNXR80491.
- Acetyl-CoA + D-Glucosamine 1-phosphate → N-Acetyl-D-glucosamine 1-phosphate + Coenzyme A + proton in the cytosol. glucosamine-1-phosphate N-acetyltransferase (EC 2.3.1.157), encoded by 1169265.3.1107_5_4.peg. MetaNetX MNXR2417.
- ATP + Ammonium + Undecaprenyl-diphospho-N-acetylmuramoyl-(N-acetylglucosamine)-L-alanyl-D-glutamyl-L-lysyl-D-alanyl-D-alanine → ADP + proton + hydrogenphosphate + Undecaprenyl-diphospho-N-acetylmuramoyl-(N-acetylglucosamine)-L-alanyl-D-glutaminyl-L-lysyl-D-alanyl-D-alanine in the cytosol. glutamine synthetase (uaaAgld) (EC 6.3.1.2), encoded by WW5_RS05430. MetaNetX MNXR83019.
- Glycerol 3-phosphate + fa6coa,Iso-C16:0 CoA Isohexadecanoyl-CoA ⇌ 1-hexadecanoyl-sn-glycerol 3-phosphate + Coenzyme A in the cytosol. Hexadecanoyl(palmitoyl)-glycerol-3-phosphate O-acyltransferase, encoded by WW5_RS05655 and WW5_RS04770. MetaNetX MNXR80496.
- 1,2-Diisoheptadecanoyl-sn-glycerol + UDPglucose ⇌ proton + Monoglucosyl-1,2 diisoheptadecanoylglycerol + UDP in the cytosol. isoheptadecanoyl-UDP-glucosyltransferase (monoglucosyl), encoded by WW5_RS17450. MetaNetX MNXR80528.
- Monoglucosyl-1,2 diisoheptadecanoylglycerol + UDPglucose ⇌ Diglucosyl-1,2 diisoheptadecanoylglycerol + proton + UDP in the cytosol. isoheptadecanoyl-UDP-glucosyltransferase (diglucosyl), encoded by WW5_RS17450. MetaNetX MNXR80519.
- 24 CDPglycerol + Diglucosyl-1,2 diisoheptadecanoylglycerol ⇌ 24 CMP + 24 proton + Isoheptadecanoyllipoteichoic acid (n=24), linked, unsubstituted in the cytosol. isoheptadecanoyl-lipoteichoic acid synthesis (n=24), linked, unsubstituted (EC 2.7.8.12), no gene assigned. MetaNetX MNXR28749.
- Isoheptadecanoyllipoteichoic acid (n=24), linked, unsubstituted + 24 UDPglucose ⇌ 24 proton + Isoheptadecanoyllipoteichoic acid (n=24), linked, glucose substituted + 24 UDP in the cytosol. Isoheptadecanoyl-lipoteichoic acid synthesis n=24 linked glucose substituted, encoded by WW5_RS19035 or WW5_RS15280 or WW5_RS15275. MetaNetX MNXR80537.
- 24 D-alanine + 24 ATP + Isoheptadecanoyllipoteichoic acid (n=24), linked, unsubstituted → 24 AMP + 24 Water + Isoheptadecanoyllipoteichoic acid (n=24), linked, D-alanine substituted + 24 Diphosphate in the cytosol. Isoheptadecanoyl-lipoteichoic acid synthesis n=24 unlinked D-alanine substituted, encoded by WW5_RS17050. MetaNetX MNXR28776.
- Isoheptadecanoyllipoteichoic acid (n=24), linked, unsubstituted + 24 UDP-N-acetyl-alpha-D-glucosamine(2-) ⇌ 24 proton + Isoheptadecanoyllipoteichoic acid (n=24), linked, N-acetyl-D-glucosamine + 24 UDP in the cytosol. isoheptadecanoyl-lipoteichoic acid synthesis (n=24), linked, N-acetylglucosamine substituted (EC 2.7.8.-), encoded by WW5_RS16175. MetaNetX MNXR67457.
- 1,2-Diisopentadecanoyl-sn-glycerol + UDPglucose ⇌ proton + Monoglucosyl-1,2 diisopentadecanoylglycerol + UDP in the cytosol. isopentadecanoyl-UDP-glucosyltransferase (monoglucosyl), encoded by WW5_RS17450. MetaNetX MNXR80531.
- Monoglucosyl-1,2 diisopentadecanoylglycerol + UDPglucose ⇌ Diglucosyl-1,2 diisopentadecanoylglycerol + proton + UDP in the cytosol. isopentadecanoyl-UDP-glucosyltransferase (diglucosyl), encoded by WW5_RS17450. MetaNetX MNXR80522.
- 1,2-Diisotetradecanoyl-sn-glycerol + UDPglucose ⇌ proton + Monoglucosyl-1,2 diisotetradecanoylglycerol + UDP in the cytosol. isotetradecanoyl-UDP-glucosyltransferase (monoglucosyl), encoded by WW5_RS17450. MetaNetX MNXR80530.
- Monoglucosyl-1,2 diisotetradecanoylglycerol + UDPglucose ⇌ Diglucosyl-1,2 diisotetradecanoylglycerol + proton + UDP in the cytosol. isotetradecanoyl-UDP-glucosyltransferase (diglucosyl), encoded by WW5_RS17450. MetaNetX MNXR80521.
- 1,2-Diisohexadecanoyl-sn-glycerol + UDPglucose ⇌ proton + Monoglucosyl-1,2 diisohexadecanoylglycerol + UDP in the cytosol. isohexadecanoyl-UDP-glucosyltransferase (monoglucosyl), encoded by WW5_RS17450. MetaNetX MNXR80533.
- Monoglucosyl-1,2 diisohexadecanoylglycerol + UDPglucose ⇌ Diglucosyl-1,2 diisohexadecanoylglycerol + proton + UDP in the cytosol. isohexadecanoyl-UDP-glucosyltransferase (diglucosyl), encoded by WW5_RS17450. MetaNetX MNXR80524.
- 1,2-Diacyl-sn-glycerol (ditetradecanoyl, n-C14:0) + UDPglucose ⇌ proton + Monoglucosyl-1,2 dimyristoylglycerol + UDP in the cytosol. Myristoyl-UDP-glucosyltransferase monoglucosyl, encoded by WW5_RS17450. MetaNetX MNXR80526.
- Monoglucosyl-1,2 dimyristoylglycerol + UDPglucose ⇌ Diglucosyl-1,2 dimyristoylglycerol + proton + UDP in the cytosol. Myristoyl-UDP-glucosyltransferase diglucosyl, encoded by WW5_RS17450. MetaNetX MNXR80517.
- D-Glucosamine 1-phosphate ⇌ D-Glucosamine 6-phosphate in the cytosol. phosphoglucosamine mutase (EC 5.4.2.10), encoded by 1169265.3.428_3.peg or 1169265.3.98_3.peg. MetaNetX MNXR4183.
- 1,2-Diacyl-sn-glycerol (dihexadecanoyl, n-C16:0) + UDPglucose ⇌ proton + Monoglucosyl-1,2 dipalmitoylglycerol + UDP in the cytosol. Palmitoyl-UDP-glucosyltransferase monoglucosyl, encoded by WW5_RS17450. MetaNetX MNXR80525.
- Monoglucosyl-1,2 dipalmitoylglycerol + UDPglucose ⇌ Diglucosyl-1,2 dipalmitoylglycerol + proton + UDP in the cytosol. Palmitoyl-UDP-glucosyltransferase diglucosyl, encoded by WW5_RS17450. MetaNetX MNXR80516.
- Glycerol 3-phosphate + Stearoyl-CoA (n-C18:0CoA) → 1-octadecanoyl-sn-glycerol 3-phosphate + Coenzyme A in the cytosol. Stearoyl-glycerol-3-phosphate O-acyltransferase, encoded by WW5_RS05655 and WW5_RS04770. MetaNetX MNXR92341.
- 1,2-Diacyl-sn-glycerol (dioctadecanoyl, n-C18:0) + UDPglucose → proton + Monoglucosyl-1,2 distearoylglycerol + UDP in the cytosol. Stearoyl-UDP-glucosyltransferase monoglucosyl, encoded by WW5_RS17450. MetaNetX MNXR94335.
- Monoglucosyl-1,2 distearoylglycerol + UDPglucose → Diglucosyl-1,2 distearoylglycerol + proton + UDP in the cytosol. Stearoyl-UDP-glucosyltransferase diglucosyl, encoded by WW5_RS17450. MetaNetX MNXR80518.
- 24 CDPglycerol + Diglucosyl-1,2 distearoylglycerol ⇌ 24 CMP + 24 proton + Stearoyllipoteichoic acid (n=24), linked, unsubstituted in the cytosol. stearoyl-lipoteichoic acid synthesis (n=24), linked, unsubstituted (EC 2.7.8.12), no gene assigned. MetaNetX MNXR28748.
- Stearoyllipoteichoic acid (n=24), linked, unsubstituted + 24 UDPglucose ⇌ 24 proton + Stearoyllipoteichoic acid (n=24), linked, glucose substituted + 24 UDP in the cytosol. Stearoyl-lipoteichoic acsd synthesis n=24 linked glucose substituted, encoded by WW5_RS15280 or WW5_RS15275 or WW5_RS19035. MetaNetX MNXR80536.
- 24 D-alanine + 24 ATP + Stearoyllipoteichoic acid (n=24), linked, unsubstituted → 24 AMP + 24 Water + 24 Diphosphate + Stearoyllipoteichoic acid (n=24), linked, D-alanine substituted in the cytosol. Stearoyl-lipoteichoic acid synthesis n=24 unlinked D-alanine substituted, encoded by WW5_RS17050. MetaNetX MNXR28775.
- Stearoyllipoteichoic acid (n=24), linked, unsubstituted + 24 UDP-N-acetyl-alpha-D-glucosamine(2-) ⇌ 24 proton + Stearoyllipoteichoic acid (n=24), linked, N-acetyl-D-glucosamine + 24 UDP in the cytosol. stearoyl-lipoteichoic acid synthesis (n=24), linked, N-acetylglucosamine substituted (EC 2.7.8.-), encoded by WW5_RS16175. MetaNetX MNXR67456.
- Glycerol 3-phosphate + Tetradecanoyl-CoA (n-C14:0CoA) ⇌ 1-tetradecanoyl-sn-glycerol 3-phosphate + Coenzyme A in the cytosol. Tetradecanoyl-CoA(myristoyl)-glycerol-3-phosphate O-acyltransferase, encoded by WW5_RS05655 and WW5_RS04770. MetaNetX MNXR28660.
- 24 CDPglycerol + Diglucosyl-1,2 dianteisoheptadecanoylglycerol ⇌ Anteisoheptadecanoyllipoteichoic acid (n=24), linked, unsubstituted + 24 CMP + 24 proton in the cytosol. anteisoheptadecanoyl-lipoteichoic acid synthesis (n=24), linked, unsubstituted (EC 2.7.8.12), no gene assigned. MetaNetX MNXR28750.
- Anteisoheptadecanoyllipoteichoic acid (n=24), linked, unsubstituted + 24 UDPglucose ⇌ Anteisoheptadecanoyllipoteichoic acid (n=24), linked, glucose substituted + 24 proton + 24 UDP in the cytosol. Anteisoheptadecanoyl-lipoteichoic acid synthesis n=24 linked glucose substituted, encoded by WW5_RS19035 or WW5_RS15275 or WW5_RS15280. MetaNetX MNXR80538.
- Anteisoheptadecanoyllipoteichoic acid (n=24), linked, unsubstituted + 24 D-alanine + 24 ATP → Anteisoheptadecanoyllipoteichoic acid (n=24), linked, D-alanine substituted + 24 AMP + 24 Water + 24 Diphosphate in the cytosol. Anteisoheptadecanoyl-lipoteichoic acid synthesis n=24 unlinked D-alanine substituted, encoded by WW5_RS17050. MetaNetX MNXR28777.
- Anteisoheptadecanoyllipoteichoic acid (n=24), linked, unsubstituted + 24 UDP-N-acetyl-alpha-D-glucosamine(2-) ⇌ Anteisoheptadecanoyllipoteichoic acid (n=24), linked, N-acetyl-D-glucosamine + 24 proton + 24 UDP in the cytosol. anteisoheptadecanoyl-lipoteichoic acid synthesis (n=24), linked, N-acetylglucosamine substituted (EC 2.7.8.-), encoded by WW5_RS16175. MetaNetX MNXR67458.
- Myristoyllipoteichoic acid (n=24), linked, unsubstituted + 24 UDPglucose ⇌ 24 proton + Myristoyllipoteichoic acid (n=24), linked, glucose substituted + 24 UDP in the cytosol. Myristoyl-lipoteichoic acid synthesis n=24 linked glucose substituted, encoded by WW5_RS19035 or WW5_RS15280 or WW5_RS15275. MetaNetX MNXR80535.
- Palmitoyllipoteichoic acid (n=24), linked, unsubstituted + 24 UDPglucose ⇌ 24 proton + Palmitoyllipoteichoic acid (n=24), linked, glucose substituted + 24 UDP in the cytosol. Palmitoyl-lipoteichoic acid synthesis n=24 linked glucose substituted, encoded by WW5_RS15275 or WW5_RS15280 or WW5_RS19035. MetaNetX MNXR80534.
- Anteisopentadecanoyllipoteichoic acid (n=24), linked, unsubstituted + 24 UDPglucose ⇌ Anteisopentadecanoyllipoteichoic acid (n=24), linked, glucose substituted + 24 proton + 24 UDP in the cytosol. Anteisopentadecanoyl-lipoteichoic acid synthesis n=24 linked glucose substituted, encoded by WW5_RS19035 or WW5_RS15275 or WW5_RS15280. MetaNetX MNXR80541.
- Isotetradecanoyllipoteichoic acid (n=24), linked, unsubstituted + 24 UDPglucose ⇌ 24 proton + Isotetradecanoyllipoteichoic acid (n=24), linked, glucose substituted + 24 UDP in the cytosol. Isotetradecanoyl-lipoteichoic acid synthesis n=24 linked glucose substituted, encoded by WW5_RS15280 or WW5_RS15275 or WW5_RS19035. MetaNetX MNXR80539.
- Isopentadecanoyllipoteichoic acid (n=24), linked, unsubstituted + 24 UDPglucose ⇌ 24 proton + Isopentadecanoyllipoteichoic acid (n=24), linked, glucose substituted + 24 UDP in the cytosol. Isopentadecanoyl-lipoteichoic acid synthesis n=24 linked glucose substituted, encoded by WW5_RS19035 or WW5_RS15275 or WW5_RS15280. MetaNetX MNXR80540.
- Isohexadecanoyllipoteichoic acid (n=24), linked, unsubstituted + 24 UDPglucose ⇌ 24 proton + Isohexadecanoyllipoteichoic acid (n=24), linked, glucose substituted + 24 UDP in the cytosol. Isohexadecanoyl-lipoteichoic acid synthesis n=24 linked glucose substituted, encoded by WW5_RS19035 or WW5_RS15275 or WW5_RS15280. MetaNetX MNXR80542.
- 24 D-alanine + 24 ATP + Myristoyllipoteichoic acid (n=24), linked, unsubstituted → 24 AMP + 24 Water + Myristoyllipoteichoic acid (n=24), linked, D-alanine substituted + 24 Diphosphate in the cytosol. Myristoyl-lipoteichoic acid synthesis n=24 unlinked D-alanine substituted, encoded by WW5_RS17050. MetaNetX MNXR94336.
- 24 D-alanine + 24 ATP + Palmitoyllipoteichoic acid (n=24), linked, unsubstituted → 24 AMP + 24 Water + Palmitoyllipoteichoic acid (n=24), linked, D-alanine substituted + 24 Diphosphate in the cytosol. Palmitoyl-lipoteichoic acid synthesis n=24 unlinked D-alanine substituted, encoded by WW5_RS17050. MetaNetX MNXR28773.
- Anteisopentadecanoyllipoteichoic acid (n=24), linked, unsubstituted + 24 D-alanine + 24 ATP → Anteisopentadecanoyllipoteichoic acid (n=24), linked, D-alanine substituted + 24 AMP + 24 Water + 24 Diphosphate in the cytosol. Anteisopentadecanoyl-lipoteichoic acid synthesis n=24 unlinked D-alanine substituted, encoded by WW5_RS17050. MetaNetX MNXR80543.
- 24 D-alanine + 24 ATP + Isotetradecanoyllipoteichoic acid (n=24), linked, unsubstituted → 24 AMP + 24 Water + Isotetradecanoyllipoteichoic acid (n=24), linked, D-alanine substituted + 24 Diphosphate in the cytosol. Isotetradecanoyl-lipoteichoic acid synthesis n=24 unlinked D-alanine substituted, encoded by WW5_RS17050. MetaNetX MNXR28778.
- 24 D-alanine + 24 ATP + Isopentadecanoyllipoteichoic acid (n=24), linked, unsubstituted → 24 AMP + 24 Water + Isopentadecanoyllipoteichoic acid (n=24), linked, D-alanine substituted + 24 Diphosphate in the cytosol. Isopentadecanoyl-lipoteichoic acid synthesis n=24 unlinked D-alanine substituted, encoded by WW5_RS17050. MetaNetX MNXR28779.
- 24 D-alanine + 24 ATP + Isohexadecanoyllipoteichoic acid (n=24), linked, unsubstituted → 24 AMP + 24 Water + Isohexadecanoyllipoteichoic acid (n=24), linked, D-alanine substituted + 24 Diphosphate in the cytosol. Isohexadecanoyl-lipoteichoic acid synthesis n=24 unlinked D-alanine substituted, encoded by WW5_RS17050. MetaNetX MNXR28781.
- Myristoyllipoteichoic acid (n=24), linked, unsubstituted + 24 UDP-N-acetyl-alpha-D-glucosamine(2-) ⇌ 24 proton + Myristoyllipoteichoic acid (n=24), linked, N-acetyl-D-glucosamine + 24 UDP in the cytosol. myristoyl-lipoteichoic acid synthesis (n=24), linked, N-acetylglucosamine substituted (EC 2.7.8.-), encoded by WW5_RS16175. MetaNetX MNXR67455.
- Palmitoyllipoteichoic acid (n=24), linked, unsubstituted + 24 UDP-N-acetyl-alpha-D-glucosamine(2-) ⇌ 24 proton + Palmitoyllipoteichoic acid (n=24), linked, N-acetyl-D-glucosamine + 24 UDP in the cytosol. palmitoyl-lipoteichoic acid synthesis (n=24), linked, N-acetylglucosamine substituted (EC 2.7.8.-), encoded by WW5_RS16175. MetaNetX MNXR67454.
- Anteisopentadecanoyllipoteichoic acid (n=24), linked, unsubstituted + 24 UDP-N-acetyl-alpha-D-glucosamine(2-) ⇌ Anteisopentadecanoyllipoteichoic acid (n=24), linked, N-acetyl-D-glucosamine + 24 proton + 24 UDP in the cytosol. anteisopentadecanoyl-lipoteichoic acid synthesis (n=24), linked, N-acetylglucosamine substituted (EC 2.7.8.-), encoded by WW5_RS16175. MetaNetX MNXR67461.
- Isotetradecanoyllipoteichoic acid (n=24), linked, unsubstituted + 24 UDP-N-acetyl-alpha-D-glucosamine(2-) ⇌ 24 proton + Isotetradecanoyllipoteichoic acid (n=24), linked, N-acetyl-D-glucosamine + 24 UDP in the cytosol. isotetradecanoyl-lipoteichoic acid synthesis (n=24), linked, N-acetylglucosamine substituted (EC 2.7.8.-), encoded by WW5_RS16175. MetaNetX MNXR67459.
- Isopentadecanoyllipoteichoic acid (n=24), linked, unsubstituted + 24 UDP-N-acetyl-alpha-D-glucosamine(2-) ⇌ 24 proton + Isopentadecanoyllipoteichoic acid (n=24), linked, N-acetyl-D-glucosamine + 24 UDP in the cytosol. isopentadecanoyl-lipoteichoic acid synthesis (n=24), linked, N-acetylglucosamine substituted (EC 2.7.8.-), encoded by WW5_RS16175. MetaNetX MNXR67460.
- Isohexadecanoyllipoteichoic acid (n=24), linked, unsubstituted + 24 UDP-N-acetyl-alpha-D-glucosamine(2-) ⇌ 24 proton + Isohexadecanoyllipoteichoic acid (n=24), linked, N-acetyl-D-glucosamine + 24 UDP in the cytosol. isohexadecanoyl-lipoteichoic acid synthesis (n=24), linked, N-acetylglucosamine substituted (EC 2.7.8.-), encoded by WW5_RS16175. MetaNetX MNXR67462.
- proton + Nicotinamide adenine dinucleotide phosphate - reduced + UDP-N-acetyl-3-O-(1-carboxyvinyl)-D-glucosamine → Nicotinamide adenine dinucleotide phosphate + UDP-N-acetylmuramate in the cytosol. UDP-N-acetylenolpyruvoylglucosamine reductase (EC 1.1.1.158), encoded by WW5_RS16130. MetaNetX MNXR55988.
- L-alanine + ATP + UDP-N-acetylmuramate → ADP + proton + hydrogenphosphate + UDP-N-acetylmuramoyl-L-alanine in the cytosol. UDP-N-acetylmuramoyl-L-alanine synthetase (EC 6.3.2.8), encoded by WW5_RS07520. MetaNetX MNXR55986.
- ATP + D-Glutamate + UDP-N-acetylmuramoyl-L-alanine → ADP + proton + hydrogenphosphate + UDP-N-acetylmuramoyl-L-alanyl-D-glutamate in the cytosol. UDP-N-acetylmuramoyl-L-alanyl-D-glutamate synthetase (EC 6.3.2.9), encoded by WW5_RS04545. MetaNetX MNXR5205.
- meso-2,6-Diaminoheptanedioate + ATP + UDP-N-acetylmuramoyl-L-alanyl-D-glutamate → ADP + proton + hydrogenphosphate + UDP-N-acetylmuramoyl-L-alanyl-D-gamma-glutamyl-meso-2,6-diaminopimelate in the cytosol. UDP-N-acetylmuramoyl-L-alanyl-D-glutamyl-meso-2,6-diaminopimelate synthetase (EC 6.3.2.13), no gene assigned. MetaNetX MNXR5186.
- D-Alanyl-D-alanine + ATP + UDP-N-acetylmuramoyl-L-alanyl-D-gamma-glutamyl-meso-2,6-diaminopimelate → ADP + proton + hydrogenphosphate + UDP-N-acetylmuramoyl-L-alanyl-D-glutamyl-meso-2,6-diaminopimeloyl-D-alanyl-D-alanine in the cytosol. UDP-N-acetylmuramoyl-L-alanyl-D-glutamyl-meso-2,6-diaminopimeloyl-D-alanyl-D-alanine synthetase (EC 6.3.2.15), no gene assigned. MetaNetX MNXR5251.
- Farnesyl diphosphate + 8 Isopentenyl diphosphate → 8 Diphosphate + Undecaprenyl diphosphate in the cytosol. Undecaprenyl diphosphate synthase (EC 2.5.1.31), encoded by WW5_RS05190. MetaNetX MNXR55990.
- 2-Octaprenyl-6-methoxy-1,4-benzoquinone + S-Adenosyl-L-methionine → 2-Octaprenyl-3-methyl-6-methoxy-1,4-benzoquinone + S-Adenosyl-L-homocysteine + proton in the cytosol. URFGTT (EC 2.1.1.-), encoded by 1169265.3.2190_13.peg or 1169265.3.901_13.peg. MetaNetX MNXR56039.